Gut microbiome atlas model msp_0651: D-Glutamine and D-glutamate metabolism
Organism: Prevotella sp. Marseille-P4119 (metagenomic species pangenome msp_0651)
4 reactions.
The model file names no subsystems; reactions are grouped by the subsystem or pathway that their identifiers have in BiGG, VMH, KEGG or MetaCyc, so a group may be only a fragment of its pathway.

1. L-Glutamate racemase, EC 5.1.1.3
   L-Glutamate ⇌ D-Glutamate  (cytosol)

2. UDP-N-acetylmuramoyl-L-alanine:D-glutamate ligase(ADP-forming), EC 6.3.2.9
   ATP + D-Glutamate + UDP-N-acetylmuramoyl-L-alanine → ADP + Phosphate + H+ + UDP-N-acetylmuramoyl-L-alanyl-D-glutamate  (cytosol)

3. D-Glutamine amidohydrolase, EC 3.5.1.2, 3.5.1.35, 3.5.1.38
   H2O + D-Glutamine → NH3 + D-Glutamate  (cytosol)

4. UDP-N-acetylmuramate:L-alanine ligase (ADP-forming), EC 6.3.2.8
   ATP + L-Alanine + UDP-MurNAc → ADP + Phosphate + H+ + UDP-N-acetylmuramoyl-L-alanine  (cytosol)